One subsystem of AGORA2 Staphylococcus aureus M0330, a genome-scale metabolic model of Staphylococcus aureus M0330, version 2.01: 11 reactions and 12 genes.

1. adenylsuccinate lyase, EC 4.3.2.2
   N6-(1,2-Dicarboxyethyl)-AMP ⇌ AMP + Fumarate  (cytosol)
   Genes: SYM_RS16620

2. adenylosuccinate lyase, EC 4.3.2.2
   (S)-2-[5-Amino-1-(5-phospho-D-ribosyl)imidazole-4-carboxamido]succinate ⇌ 5-Amino-1-(5-Phospho-D-ribosyl)imidazole-4-carboxamide + Fumarate  (cytosol)
   Genes: SYM_RS16620

3. Phosphoribosylaminoimidazolecarboxamide Formyltransferase, EC 2.1.2.3
   10-Formyltetrahydrofolate + 5-Amino-1-(5-Phospho-D-ribosyl)imidazole-4-carboxamide ⇌ 5-Formamido-1-(5-phospho-D-ribosyl)imidazole-4-carboxamide + 5,6,7,8-Tetrahydrofolate  (cytosol)
   Genes: 1157023.3.1661_12.peg

4. IMP Cyclohydrolase, EC 2.1.2.3, 3.5.4.10
   H2O + IMP ⇌ 5-Formamido-1-(5-phospho-D-ribosyl)imidazole-4-carboxamide  (cytosol)
   Genes: 1157023.3.1661_12.peg

5. Glutamine Phosphoribosyldiphosphate Amidotransferase, EC 2.4.2.14
   L-glutamine + H2O + 5-Phospho-alpha-D-ribose 1-diphosphate → L-glutamate + Diphosphate + 5-Phospho-beta-D-ribosylamine  (cytosol)
   Genes: 1157023.3.1658.peg

6. phosphoribosylglycinamide synthetase, EC 6.3.4.13
   ATP + Glycine + 5-Phospho-beta-D-ribosylamine → ADP + N1-(5-Phospho-D-ribosyl)glycinamide + H+ + phosphate  (cytosol)
   Genes: 1157023.3.1662.peg

7. phosphoribosylglycinamide formyltransferase, irreversible, EC 2.1.2.2
   10-Formyltetrahydrofolate + N1-(5-Phospho-D-ribosyl)glycinamide → N2-Formyl-N1-(5-phospho-D-ribosyl)glycinamide + H+ + 5,6,7,8-Tetrahydrofolate  (cytosol)
   Genes: 1157023.3.1660_3.peg

8. Phosphoribosylformylglycinamidine Synthase, EC 6.3.5.3
   ATP + N2-Formyl-N1-(5-phospho-D-ribosyl)glycinamide + L-glutamine + H2O → ADP + 2-(Formamido)-N1-(5-phospho-D-ribosyl)acetamidine + L-glutamate + H+ + phosphate  (cytosol)
   Genes: 1157023.3.1655_7.peg or 1157023.3.1656_6.peg or 1157023.3.1657_5.peg

9. phosphoribosylaminoimidazole synthase, EC 6.3.3.1
   ATP + 2-(Formamido)-N1-(5-phospho-D-ribosyl)acetamidine → ADP + 5-amino-1-(5-phospho-D-ribosyl)imidazole + 2 H+ + phosphate  (cytosol)
   Genes: 1157023.3.1659_8.peg

10. Phosphoribosylaminoimidazole carboxylase, EC 4.1.1.21
   5-amino-1-(5-phospho-D-ribosyl)imidazole + ATP + Bicarbonate → 5-amino-1-(5-phospho-D-ribosyl)imidazole-4-carboxylate + ADP + H+ + phosphate  (cytosol)
   Genes: 1157023.3.1652_22.peg or 1157023.3.1653_15.peg

11. phosphoribosylaminoimidazolesuccinocarboxamide synthase, EC 6.3.2.6
   5-amino-1-(5-phospho-D-ribosyl)imidazole-4-carboxylate + L-aspartate + ATP → (S)-2-[5-Amino-1-(5-phospho-D-ribosyl)imidazole-4-carboxamido]succinate + ADP + H+ + phosphate  (cytosol)
   Genes: 1157023.3.1654_10.peg

Subsystem: Purine synthesis